One subsystem of Model Exported from COBRA Toolbox (emilpaulitz/PCM), a genome-scale metabolic model of an organism or community that the file does not name: 5926 reactions and 125 genes (part 217 of 223).

reaction | equation | compartment | EC | gene rule | PMID
photosystem II | 2 H2O, water [chloroplast] + 4 H+, proton [chloroplast] + 4 Photon [chloroplast] + 2 Plastoquinone-9 [chloroplast] + 0.00847227 prot_G00024 [chloroplast] + 0.00585607 prot_G00137 [chloroplast] + 0.00852701 prot_G00232 [chloroplast] + 0.0043989 prot_G00284 [chloroplast] + 0.00411388 prot_G00503 [chloroplast] + 0.00354605 prot_G00579 [chloroplast] + 0.00334461 prot_G00816 [chloroplast] + 0.00721216 prot_G01079 [chloroplast] + 0.0106338 prot_G01365 [chloroplast] + 0.0033811 prot_G01568 [chloroplast] + 0.0118793 prot_G01575 [chloroplast] + 0.0266649 prot_G01698 [chloroplast] + 0.0167511 prot_G01767 [chloroplast] + 0.0144323 prot_P56761 [chloroplast] + 0.00342562 prot_P56779 [chloroplast] + 0.00150243 prot_P56781 [chloroplast] + 0.0025454 prot_P56782 [chloroplast] + 0.00239724 prot_P56790 [chloroplast] + 0.00163125 prot_P60129 [chloroplast] + 0.00139477 prot_P61839 [chloroplast] + 0.00161446 prot_P62095 [chloroplast] + 0.00152104 prot_P62100 [chloroplast] + 0.00138054 prot_P62109 [chloroplast] + 0.00172321 prot_P62113 [chloroplast] => O2, oxygen [chloroplast] + 4 H+, proton [thylakoidLumen] + 2 Plastoquinol-9 [chloroplast] | several | 1.10.3.9 | ATTanz_1_CG10110 and ATTanz_1_CG10540 and ATTanz_1_CG10940 and ATTanz_1_CG11350 and ATTanz_1_1G15490 and ATTanz_1_1G42390 and ATTanz_1_1G59910 and ATTanz_1_1G70640 and ATTanz_1_2G14190 and ATTanz_1_2G29960 and ATTanz_1_3G30260 and ATTanz_1_4G28350 and ATTanz_1_5G66040 and AtCg00070 and AtCg00080 and AtCg00220 and AtCg00270 and AtCg00300 and AtCg00550 and AtCg00560 and AtCg00570 and AtCg00580 and AtCg00690 and AtCg00700 | -
photosystem II | 2 H2O, water [chloroplast] + 4 H+, proton [chloroplast] + 4 Photon [chloroplast] + 2 Plastoquinone-9 [chloroplast] + 0.00847227 prot_G00024 [chloroplast] + 0.00585607 prot_G00137 [chloroplast] + 0.00852701 prot_G00232 [chloroplast] + 0.0043989 prot_G00284 [chloroplast] + 0.00411388 prot_G00503 [chloroplast] + 0.00354605 prot_G00579 [chloroplast] + 0.00334461 prot_G00816 [chloroplast] + 0.00721216 prot_G01079 [chloroplast] + 0.0106338 prot_G01365 [chloroplast] + 0.0118793 prot_G01575 [chloroplast] + 0.0170967 prot_G01639 [chloroplast] + 0.0266649 prot_G01698 [chloroplast] + 0.0033811 prot_G01765 [chloroplast] + 0.0144323 prot_P56761 [chloroplast] + 0.00342562 prot_P56779 [chloroplast] + 0.00150243 prot_P56781 [chloroplast] + 0.0025454 prot_P56782 [chloroplast] + 0.00239724 prot_P56790 [chloroplast] + 0.00163125 prot_P60129 [chloroplast] + 0.00139477 prot_P61839 [chloroplast] + 0.00161446 prot_P62095 [chloroplast] + 0.00152104 prot_P62100 [chloroplast] + 0.00138054 prot_P62109 [chloroplast] + 0.00172321 prot_P62113 [chloroplast] => O2, oxygen [chloroplast] + 4 H+, proton [thylakoidLumen] + 2 Plastoquinol-9 [chloroplast] | several | 1.10.3.9 | ATTanz_1_CG10110 and ATTanz_1_CG10540 and ATTanz_1_CG10930 and ATTanz_1_CG11360 and ATTanz_1_1G15490 and ATTanz_1_1G42390 and ATTanz_1_1G59910 and ATTanz_1_1G70640 and ATTanz_1_2G14190 and ATTanz_1_2G29960 and ATTanz_1_3G30260 and ATTanz_1_4G28350 and ATTanz_1_5G66040 and AtCg00070 and AtCg00080 and AtCg00220 and AtCg00270 and AtCg00300 and AtCg00550 and AtCg00560 and AtCg00570 and AtCg00580 and AtCg00690 and AtCg00700 | -
photosystem II | 2 H2O, water [chloroplast] + 4 H+, proton [chloroplast] + 4 Photon [chloroplast] + 2 Plastoquinone-9 [chloroplast] + 0.00847227 prot_G00024 [chloroplast] + 0.00585607 prot_G00137 [chloroplast] + 0.00852701 prot_G00232 [chloroplast] + 0.0043989 prot_G00284 [chloroplast] + 0.00411388 prot_G00503 [chloroplast] + 0.00354605 prot_G00579 [chloroplast] + 0.00334461 prot_G00816 [chloroplast] + 0.00721216 prot_G01079 [chloroplast] + 0.0106338 prot_G01365 [chloroplast] + 0.0266649 prot_G01696 [chloroplast] + 0.0170967 prot_G01717 [chloroplast] + 0.0118793 prot_G01726 [chloroplast] + 0.0033811 prot_G01740 [chloroplast] + 0.0144323 prot_P56761 [chloroplast] + 0.00342562 prot_P56779 [chloroplast] + 0.00150243 prot_P56781 [chloroplast] + 0.0025454 prot_P56782 [chloroplast] + 0.00239724 prot_P56790 [chloroplast] + 0.00163125 prot_P60129 [chloroplast] + 0.00139477 prot_P61839 [chloroplast] + 0.00161446 prot_P62095 [chloroplast] + 0.00152104 prot_P62100 [chloroplast] + 0.00138054 prot_P62109 [chloroplast] + 0.00172321 prot_P62113 [chloroplast] => O2, oxygen [chloroplast] + 4 H+, proton [thylakoidLumen] + 2 Plastoquinol-9 [chloroplast] | several | 1.10.3.9 | ATTanz_1_CG10040 and ATTanz_1_CG10590 and ATTanz_1_CG11150 and ATTanz_1_CG11160 and ATTanz_1_1G15490 and ATTanz_1_1G42390 and ATTanz_1_1G59910 and ATTanz_1_1G70640 and ATTanz_1_2G14190 and ATTanz_1_2G29960 and ATTanz_1_3G30260 and ATTanz_1_4G28350 and ATTanz_1_5G66040 and AtCg00070 and AtCg00080 and AtCg00220 and AtCg00270 and AtCg00300 and AtCg00550 and AtCg00560 and AtCg00570 and AtCg00580 and AtCg00690 and AtCg00700 | -
photosystem II | 2 H2O, water [chloroplast] + 4 H+, proton [chloroplast] + 4 Photon [chloroplast] + 2 Plastoquinone-9 [chloroplast] + 0.00847227 prot_G00024 [chloroplast] + 0.00585607 prot_G00137 [chloroplast] + 0.00852701 prot_G00232 [chloroplast] + 0.0043989 prot_G00284 [chloroplast] + 0.00411388 prot_G00503 [chloroplast] + 0.00354605 prot_G00579 [chloroplast] + 0.00334461 prot_G00816 [chloroplast] + 0.00721216 prot_G01079 [chloroplast] + 0.0106338 prot_G01365 [chloroplast] + 0.0106965 prot_G01588 [chloroplast] + 0.0170967 prot_G01601 [chloroplast] + 0.0266649 prot_G01619 [chloroplast] + 0.0033811 prot_G01636 [chloroplast] + 0.0144323 prot_P56761 [chloroplast] + 0.00342562 prot_P56779 [chloroplast] + 0.00150243 prot_P56781 [chloroplast] + 0.0025454 prot_P56782 [chloroplast] + 0.00239724 prot_P56790 [chloroplast] + 0.00163125 prot_P60129 [chloroplast] + 0.00139477 prot_P61839 [chloroplast] + 0.00161446 prot_P62095 [chloroplast] + 0.00152104 prot_P62100 [chloroplast] + 0.00138054 prot_P62109 [chloroplast] + 0.00172321 prot_P62113 [chloroplast] => O2, oxygen [chloroplast] + 4 H+, proton [thylakoidLumen] + 2 Plastoquinol-9 [chloroplast] | several | 1.10.3.9 | ATTanz_1_CG10360 and ATTanz_1_CG10500 and ATTanz_1_CG11030 and ATTanz_1_CG11040 and ATTanz_1_1G15490 and ATTanz_1_1G42390 and ATTanz_1_1G59910 and ATTanz_1_1G70640 and ATTanz_1_2G14190 and ATTanz_1_2G29960 and ATTanz_1_3G30260 and ATTanz_1_4G28350 and ATTanz_1_5G66040 and AtCg00070 and AtCg00080 and AtCg00220 and AtCg00270 and AtCg00300 and AtCg00550 and AtCg00560 and AtCg00570 and AtCg00580 and AtCg00690 and AtCg00700 | -
photosystem II | 2 H2O, water [chloroplast] + 4 H+, proton [chloroplast] + 4 Photon [chloroplast] + 2 Plastoquinone-9 [chloroplast] + 0.00847227 prot_G00024 [chloroplast] + 0.00585607 prot_G00137 [chloroplast] + 0.00852701 prot_G00232 [chloroplast] + 0.0043989 prot_G00284 [chloroplast] + 0.00411388 prot_G00503 [chloroplast] + 0.00354605 prot_G00579 [chloroplast] + 0.00334461 prot_G00816 [chloroplast] + 0.00721216 prot_G01079 [chloroplast] + 0.0106338 prot_G01365 [chloroplast] + 0.0033811 prot_G01568 [chloroplast] + 0.0118793 prot_G01589 [chloroplast] + 0.0266649 prot_G01698 [chloroplast] + 0.0170967 prot_G01717 [chloroplast] + 0.0144323 prot_P56761 [chloroplast] + 0.00342562 prot_P56779 [chloroplast] + 0.00150243 prot_P56781 [chloroplast] + 0.0025454 prot_P56782 [chloroplast] + 0.00239724 prot_P56790 [chloroplast] + 0.00163125 prot_P60129 [chloroplast] + 0.00139477 prot_P61839 [chloroplast] + 0.00161446 prot_P62095 [chloroplast] + 0.00152104 prot_P62100 [chloroplast] + 0.00138054 prot_P62109 [chloroplast] + 0.00172321 prot_P62113 [chloroplast] => O2, oxygen [chloroplast] + 4 H+, proton [thylakoidLumen] + 2 Plastoquinol-9 [chloroplast] | several | 1.10.3.9 | ATTanz_1_CG10300 and ATTanz_1_CG10540 and ATTanz_1_CG10940 and ATTanz_1_CG11150 and ATTanz_1_1G15490 and ATTanz_1_1G42390 and ATTanz_1_1G59910 and ATTanz_1_1G70640 and ATTanz_1_2G14190 and ATTanz_1_2G29960 and ATTanz_1_3G30260 and ATTanz_1_4G28350 and ATTanz_1_5G66040 and AtCg00070 and AtCg00080 and AtCg00220 and AtCg00270 and AtCg00300 and AtCg00550 and AtCg00560 and AtCg00570 and AtCg00580 and AtCg00690 and AtCg00700 | -
photosystem II | 2 H2O, water [chloroplast] + 4 H+, proton [chloroplast] + 4 Photon [chloroplast] + 2 Plastoquinone-9 [chloroplast] + 0.00847227 prot_G00024 [chloroplast] + 0.00585607 prot_G00137 [chloroplast] + 0.00852701 prot_G00232 [chloroplast] + 0.0043989 prot_G00284 [chloroplast] + 0.00411388 prot_G00503 [chloroplast] + 0.00354605 prot_G00579 [chloroplast] + 0.00334461 prot_G00816 [chloroplast] + 0.00721216 prot_G01079 [chloroplast] + 0.0106338 prot_G01365 [chloroplast] + 0.0118793 prot_G01589 [chloroplast] + 0.0170967 prot_G01639 [chloroplast] + 0.0266649 prot_G01698 [chloroplast] + 0.0033811 prot_G01740 [chloroplast] + 0.0144323 prot_P56761 [chloroplast] + 0.00342562 prot_P56779 [chloroplast] + 0.00150243 prot_P56781 [chloroplast] + 0.0025454 prot_P56782 [chloroplast] + 0.00239724 prot_P56790 [chloroplast] + 0.00163125 prot_P60129 [chloroplast] + 0.00139477 prot_P61839 [chloroplast] + 0.00161446 prot_P62095 [chloroplast] + 0.00152104 prot_P62100 [chloroplast] + 0.00138054 prot_P62109 [chloroplast] + 0.00172321 prot_P62113 [chloroplast] => O2, oxygen [chloroplast] + 4 H+, proton [thylakoidLumen] + 2 Plastoquinol-9 [chloroplast] | several | 1.10.3.9 | ATTanz_1_CG10300 and ATTanz_1_CG10540 and ATTanz_1_CG10930 and ATTanz_1_CG11160 and ATTanz_1_1G15490 and ATTanz_1_1G42390 and ATTanz_1_1G59910 and ATTanz_1_1G70640 and ATTanz_1_2G14190 and ATTanz_1_2G29960 and ATTanz_1_3G30260 and ATTanz_1_4G28350 and ATTanz_1_5G66040 and AtCg00070 and AtCg00080 and AtCg00220 and AtCg00270 and AtCg00300 and AtCg00550 and AtCg00560 and AtCg00570 and AtCg00580 and AtCg00690 and AtCg00700 | -
photosystem II | 2 H2O, water [chloroplast] + 4 H+, proton [chloroplast] + 4 Photon [chloroplast] + 2 Plastoquinone-9 [chloroplast] + 0.00847227 prot_G00024 [chloroplast] + 0.00585607 prot_G00137 [chloroplast] + 0.00852701 prot_G00232 [chloroplast] + 0.0043989 prot_G00284 [chloroplast] + 0.00411388 prot_G00503 [chloroplast] + 0.00354605 prot_G00579 [chloroplast] + 0.00334461 prot_G00816 [chloroplast] + 0.00721216 prot_G01079 [chloroplast] + 0.0106338 prot_G01365 [chloroplast] + 0.0033811 prot_G01664 [chloroplast] + 0.0170967 prot_G01673 [chloroplast] + 0.0118793 prot_G01761 [chloroplast] + 0.014829 prot_G01779 [chloroplast] + 0.0144323 prot_P56761 [chloroplast] + 0.00342562 prot_P56779 [chloroplast] + 0.00150243 prot_P56781 [chloroplast] + 0.0025454 prot_P56782 [chloroplast] + 0.00239724 prot_P56790 [chloroplast] + 0.00163125 prot_P60129 [chloroplast] + 0.00139477 prot_P61839 [chloroplast] + 0.00161446 prot_P62095 [chloroplast] + 0.00152104 prot_P62100 [chloroplast] + 0.00138054 prot_P62109 [chloroplast] + 0.00172321 prot_P62113 [chloroplast] => O2, oxygen [chloroplast] + 4 H+, proton [thylakoidLumen] + 2 Plastoquinol-9 [chloroplast] | several | 1.10.3.9 | ATTanz_1_CG10430 and ATTanz_1_CG11250 and ATTanz_1_CG11260 and ATTanz_1_CG12230 and ATTanz_1_1G15490 and ATTanz_1_1G42390 and ATTanz_1_1G59910 and ATTanz_1_1G70640 and ATTanz_1_2G14190 and ATTanz_1_2G29960 and ATTanz_1_3G30260 and ATTanz_1_4G28350 and ATTanz_1_5G66040 and AtCg00070 and AtCg00080 and AtCg00220 and AtCg00270 and AtCg00300 and AtCg00550 and AtCg00560 and AtCg00570 and AtCg00580 and AtCg00690 and AtCg00700 | -
photosystem II | 2 H2O, water [chloroplast] + 4 H+, proton [chloroplast] + 4 Photon [chloroplast] + 2 Plastoquinone-9 [chloroplast] + 0.00847227 prot_G00024 [chloroplast] + 0.00585607 prot_G00137 [chloroplast] + 0.00852701 prot_G00232 [chloroplast] + 0.0043989 prot_G00284 [chloroplast] + 0.00411388 prot_G00503 [chloroplast] + 0.00354605 prot_G00579 [chloroplast] + 0.00334461 prot_G00816 [chloroplast] + 0.00721216 prot_G01079 [chloroplast] + 0.0106338 prot_G01365 [chloroplast] + 0.0162694 prot_G01576 [chloroplast] + 0.0118793 prot_G01589 [chloroplast] + 0.0266649 prot_G01698 [chloroplast] + 0.0033811 prot_G01765 [chloroplast] + 0.0144323 prot_P56761 [chloroplast] + 0.00342562 prot_P56779 [chloroplast] + 0.00150243 prot_P56781 [chloroplast] + 0.0025454 prot_P56782 [chloroplast] + 0.00239724 prot_P56790 [chloroplast] + 0.00163125 prot_P60129 [chloroplast] + 0.00139477 prot_P61839 [chloroplast] + 0.00161446 prot_P62095 [chloroplast] + 0.00152104 prot_P62100 [chloroplast] + 0.00138054 prot_P62109 [chloroplast] + 0.00172321 prot_P62113 [chloroplast] => O2, oxygen [chloroplast] + 4 H+, proton [thylakoidLumen] + 2 Plastoquinol-9 [chloroplast] | several | 1.10.3.9 | ATTanz_1_CG10300 and ATTanz_1_CG10540 and ATTanz_1_CG10730 and ATTanz_1_CG11360 and ATTanz_1_1G15490 and ATTanz_1_1G42390 and ATTanz_1_1G59910 and ATTanz_1_1G70640 and ATTanz_1_2G14190 and ATTanz_1_2G29960 and ATTanz_1_3G30260 and ATTanz_1_4G28350 and ATTanz_1_5G66040 and AtCg00070 and AtCg00080 and AtCg00220 and AtCg00270 and AtCg00300 and AtCg00550 and AtCg00560 and AtCg00570 and AtCg00580 and AtCg00690 and AtCg00700 | -
photosystem II | 2 H2O, water [chloroplast] + 4 H+, proton [chloroplast] + 4 Photon [chloroplast] + 2 Plastoquinone-9 [chloroplast] + 0.00847227 prot_G00024 [chloroplast] + 0.00585607 prot_G00137 [chloroplast] + 0.00852701 prot_G00232 [chloroplast] + 0.0043989 prot_G00284 [chloroplast] + 0.00411388 prot_G00503 [chloroplast] + 0.00354605 prot_G00579 [chloroplast] + 0.00334461 prot_G00816 [chloroplast] + 0.00721216 prot_G01079 [chloroplast] + 0.0106338 prot_G01365 [chloroplast] + 0.0118793 prot_G01706 [chloroplast] + 0.0170967 prot_G01717 [chloroplast] + 0.0033811 prot_G01740 [chloroplast] + 0.014829 prot_G01779 [chloroplast] + 0.0144323 prot_P56761 [chloroplast] + 0.00342562 prot_P56779 [chloroplast] + 0.00150243 prot_P56781 [chloroplast] + 0.0025454 prot_P56782 [chloroplast] + 0.00239724 prot_P56790 [chloroplast] + 0.00163125 prot_P60129 [chloroplast] + 0.00139477 prot_P61839 [chloroplast] + 0.00161446 prot_P62095 [chloroplast] + 0.00152104 prot_P62100 [chloroplast] + 0.00138054 prot_P62109 [chloroplast] + 0.00172321 prot_P62113 [chloroplast] => O2, oxygen [chloroplast] + 4 H+, proton [thylakoidLumen] + 2 Plastoquinol-9 [chloroplast] | several | 1.10.3.9 | ATTanz_1_CG10190 and ATTanz_1_CG10430 and ATTanz_1_CG11150 and ATTanz_1_CG11160 and ATTanz_1_1G15490 and ATTanz_1_1G42390 and ATTanz_1_1G59910 and ATTanz_1_1G70640 and ATTanz_1_2G14190 and ATTanz_1_2G29960 and ATTanz_1_3G30260 and ATTanz_1_4G28350 and ATTanz_1_5G66040 and AtCg00070 and AtCg00080 and AtCg00220 and AtCg00270 and AtCg00300 and AtCg00550 and AtCg00560 and AtCg00570 and AtCg00580 and AtCg00690 and AtCg00700 | -
photosystem II | 2 H2O, water [chloroplast] + 4 H+, proton [chloroplast] + 4 Photon [chloroplast] + 2 Plastoquinone-9 [chloroplast] + 0.00847227 prot_G00024 [chloroplast] + 0.00585607 prot_G00137 [chloroplast] + 0.00852701 prot_G00232 [chloroplast] + 0.0043989 prot_G00284 [chloroplast] + 0.00411388 prot_G00503 [chloroplast] + 0.00354605 prot_G00579 [chloroplast] + 0.00334461 prot_G00816 [chloroplast] + 0.00721216 prot_G01079 [chloroplast] + 0.0106338 prot_G01365 [chloroplast] + 0.0118793 prot_G01575 [chloroplast] + 0.0033811 prot_G01636 [chloroplast] + 0.0167511 prot_G01767 [chloroplast] + 0.014829 prot_G01779 [chloroplast] + 0.0144323 prot_P56761 [chloroplast] + 0.00342562 prot_P56779 [chloroplast] + 0.00150243 prot_P56781 [chloroplast] + 0.0025454 prot_P56782 [chloroplast] + 0.00239724 prot_P56790 [chloroplast] + 0.00163125 prot_P60129 [chloroplast] + 0.00139477 prot_P61839 [chloroplast] + 0.00161446 prot_P62095 [chloroplast] + 0.00152104 prot_P62100 [chloroplast] + 0.00138054 prot_P62109 [chloroplast] + 0.00172321 prot_P62113 [chloroplast] => O2, oxygen [chloroplast] + 4 H+, proton [thylakoidLumen] + 2 Plastoquinol-9 [chloroplast] | several | 1.10.3.9 | ATTanz_1_CG10110 and ATTanz_1_CG10430 and ATTanz_1_CG11040 and ATTanz_1_CG11350 and ATTanz_1_1G15490 and ATTanz_1_1G42390 and ATTanz_1_1G59910 and ATTanz_1_1G70640 and ATTanz_1_2G14190 and ATTanz_1_2G29960 and ATTanz_1_3G30260 and ATTanz_1_4G28350 and ATTanz_1_5G66040 and AtCg00070 and AtCg00080 and AtCg00220 and AtCg00270 and AtCg00300 and AtCg00550 and AtCg00560 and AtCg00570 and AtCg00580 and AtCg00690 and AtCg00700 | -
photosystem II | 2 H2O, water [chloroplast] + 4 H+, proton [chloroplast] + 4 Photon [chloroplast] + 2 Plastoquinone-9 [chloroplast] + 0.00847227 prot_G00024 [chloroplast] + 0.00585607 prot_G00137 [chloroplast] + 0.00852701 prot_G00232 [chloroplast] + 0.0043989 prot_G00284 [chloroplast] + 0.00411388 prot_G00503 [chloroplast] + 0.00354605 prot_G00579 [chloroplast] + 0.00334461 prot_G00816 [chloroplast] + 0.00721216 prot_G01079 [chloroplast] + 0.0106338 prot_G01365 [chloroplast] + 0.0118793 prot_G01575 [chloroplast] + 0.0170967 prot_G01601 [chloroplast] + 0.0033811 prot_G01765 [chloroplast] + 0.014829 prot_G01779 [chloroplast] + 0.0144323 prot_P56761 [chloroplast] + 0.00342562 prot_P56779 [chloroplast] + 0.00150243 prot_P56781 [chloroplast] + 0.0025454 prot_P56782 [chloroplast] + 0.00239724 prot_P56790 [chloroplast] + 0.00163125 prot_P60129 [chloroplast] + 0.00139477 prot_P61839 [chloroplast] + 0.00161446 prot_P62095 [chloroplast] + 0.00152104 prot_P62100 [chloroplast] + 0.00138054 prot_P62109 [chloroplast] + 0.00172321 prot_P62113 [chloroplast] => O2, oxygen [chloroplast] + 4 H+, proton [thylakoidLumen] + 2 Plastoquinol-9 [chloroplast] | several | 1.10.3.9 | ATTanz_1_CG10110 and ATTanz_1_CG10430 and ATTanz_1_CG11030 and ATTanz_1_CG11360 and ATTanz_1_1G15490 and ATTanz_1_1G42390 and ATTanz_1_1G59910 and ATTanz_1_1G70640 and ATTanz_1_2G14190 and ATTanz_1_2G29960 and ATTanz_1_3G30260 and ATTanz_1_4G28350 and ATTanz_1_5G66040 and AtCg00070 and AtCg00080 and AtCg00220 and AtCg00270 and AtCg00300 and AtCg00550 and AtCg00560 and AtCg00570 and AtCg00580 and AtCg00690 and AtCg00700 | -
photosystem II | 2 H2O, water [chloroplast] + 4 H+, proton [chloroplast] + 4 Photon [chloroplast] + 2 Plastoquinone-9 [chloroplast] + 0.00847227 prot_G00024 [chloroplast] + 0.00585607 prot_G00137 [chloroplast] + 0.00852701 prot_G00232 [chloroplast] + 0.0043989 prot_G00284 [chloroplast] + 0.00411388 prot_G00503 [chloroplast] + 0.00354605 prot_G00579 [chloroplast] + 0.00334461 prot_G00816 [chloroplast] + 0.00721216 prot_G01079 [chloroplast] + 0.0106338 prot_G01365 [chloroplast] + 0.0033811 prot_G01568 [chloroplast] + 0.0118793 prot_G01575 [chloroplast] + 0.0170967 prot_G01731 [chloroplast] + 0.014829 prot_G01779 [chloroplast] + 0.0144323 prot_P56761 [chloroplast] + 0.00342562 prot_P56779 [chloroplast] + 0.00150243 prot_P56781 [chloroplast] + 0.0025454 prot_P56782 [chloroplast] + 0.00239724 prot_P56790 [chloroplast] + 0.00163125 prot_P60129 [chloroplast] + 0.00139477 prot_P61839 [chloroplast] + 0.00161446 prot_P62095 [chloroplast] + 0.00152104 prot_P62100 [chloroplast] + 0.00138054 prot_P62109 [chloroplast] + 0.00172321 prot_P62113 [chloroplast] => O2, oxygen [chloroplast] + 4 H+, proton [thylakoidLumen] + 2 Plastoquinol-9 [chloroplast] | several | 1.10.3.9 | ATTanz_1_CG10110 and ATTanz_1_CG10430 and ATTanz_1_CG10940 and ATTanz_1_CG11450 and ATTanz_1_1G15490 and ATTanz_1_1G42390 and ATTanz_1_1G59910 and ATTanz_1_1G70640 and ATTanz_1_2G14190 and ATTanz_1_2G29960 and ATTanz_1_3G30260 and ATTanz_1_4G28350 and ATTanz_1_5G66040 and AtCg00070 and AtCg00080 and AtCg00220 and AtCg00270 and AtCg00300 and AtCg00550 and AtCg00560 and AtCg00570 and AtCg00580 and AtCg00690 and AtCg00700 | -
photosystem II | 2 H2O, water [chloroplast] + 4 H+, proton [chloroplast] + 4 Photon [chloroplast] + 2 Plastoquinone-9 [chloroplast] + 0.00847227 prot_G00024 [chloroplast] + 0.00585607 prot_G00137 [chloroplast] + 0.00852701 prot_G00232 [chloroplast] + 0.0043989 prot_G00284 [chloroplast] + 0.00411388 prot_G00503 [chloroplast] + 0.00354605 prot_G00579 [chloroplast] + 0.00334461 prot_G00816 [chloroplast] + 0.00721216 prot_G01079 [chloroplast] + 0.0106338 prot_G01365 [chloroplast] + 0.0118793 prot_G01575 [chloroplast] + 0.0170967 prot_G01639 [chloroplast] + 0.0033811 prot_G01722 [chloroplast] + 0.014829 prot_G01779 [chloroplast] + 0.0144323 prot_P56761 [chloroplast] + 0.00342562 prot_P56779 [chloroplast] + 0.00150243 prot_P56781 [chloroplast] + 0.0025454 prot_P56782 [chloroplast] + 0.00239724 prot_P56790 [chloroplast] + 0.00163125 prot_P60129 [chloroplast] + 0.00139477 prot_P61839 [chloroplast] + 0.00161446 prot_P62095 [chloroplast] + 0.00152104 prot_P62100 [chloroplast] + 0.00138054 prot_P62109 [chloroplast] + 0.00172321 prot_P62113 [chloroplast] => O2, oxygen [chloroplast] + 4 H+, proton [thylakoidLumen] + 2 Plastoquinol-9 [chloroplast] | several | 1.10.3.9 | ATTanz_1_CG10110 and ATTanz_1_CG10430 and ATTanz_1_CG10930 and ATTanz_1_CG11460 and ATTanz_1_1G15490 and ATTanz_1_1G42390 and ATTanz_1_1G59910 and ATTanz_1_1G70640 and ATTanz_1_2G14190 and ATTanz_1_2G29960 and ATTanz_1_3G30260 and ATTanz_1_4G28350 and ATTanz_1_5G66040 and AtCg00070 and AtCg00080 and AtCg00220 and AtCg00270 and AtCg00300 and AtCg00550 and AtCg00560 and AtCg00570 and AtCg00580 and AtCg00690 and AtCg00700 | -
photosystem II | 2 H2O, water [chloroplast] + 4 H+, proton [chloroplast] + 4 Photon [chloroplast] + 2 Plastoquinone-9 [chloroplast] + 0.00847227 prot_G00024 [chloroplast] + 0.00585607 prot_G00137 [chloroplast] + 0.00852701 prot_G00232 [chloroplast] + 0.0043989 prot_G00284 [chloroplast] + 0.00411388 prot_G00503 [chloroplast] + 0.00354605 prot_G00579 [chloroplast] + 0.00334461 prot_G00816 [chloroplast] + 0.00721216 prot_G01079 [chloroplast] + 0.0106338 prot_G01365 [chloroplast] + 0.0162694 prot_G01576 [chloroplast] + 0.0033811 prot_G01684 [chloroplast] + 0.0266649 prot_G01696 [chloroplast] + 0.0118793 prot_G01726 [chloroplast] + 0.0144323 prot_P56761 [chloroplast] + 0.00342562 prot_P56779 [chloroplast] + 0.00150243 prot_P56781 [chloroplast] + 0.0025454 prot_P56782 [chloroplast] + 0.00239724 prot_P56790 [chloroplast] + 0.00163125 prot_P60129 [chloroplast] + 0.00139477 prot_P61839 [chloroplast] + 0.00161446 prot_P62095 [chloroplast] + 0.00152104 prot_P62100 [chloroplast] + 0.00138054 prot_P62109 [chloroplast] + 0.00172321 prot_P62113 [chloroplast] => O2, oxygen [chloroplast] + 4 H+, proton [thylakoidLumen] + 2 Plastoquinol-9 [chloroplast] | several | 1.10.3.9 | ATTanz_1_CG10040 and ATTanz_1_CG10590 and ATTanz_1_CG10730 and ATTanz_1_CG11570 and ATTanz_1_1G15490 and ATTanz_1_1G42390 and ATTanz_1_1G59910 and ATTanz_1_1G70640 and ATTanz_1_2G14190 and ATTanz_1_2G29960 and ATTanz_1_3G30260 and ATTanz_1_4G28350 and ATTanz_1_5G66040 and AtCg00070 and AtCg00080 and AtCg00220 and AtCg00270 and AtCg00300 and AtCg00550 and AtCg00560 and AtCg00570 and AtCg00580 and AtCg00690 and AtCg00700 | -
photosystem II | 2 H2O, water [chloroplast] + 4 H+, proton [chloroplast] + 4 Photon [chloroplast] + 2 Plastoquinone-9 [chloroplast] + 0.00847227 prot_G00024 [chloroplast] + 0.00585607 prot_G00137 [chloroplast] + 0.00852701 prot_G00232 [chloroplast] + 0.0043989 prot_G00284 [chloroplast] + 0.00411388 prot_G00503 [chloroplast] + 0.00354605 prot_G00579 [chloroplast] + 0.00334461 prot_G00816 [chloroplast] + 0.00721216 prot_G01079 [chloroplast] + 0.0106338 prot_G01365 [chloroplast] + 0.0266649 prot_G01619 [chloroplast] + 0.0033811 prot_G01636 [chloroplast] + 0.0118793 prot_G01726 [chloroplast] + 0.0167511 prot_G01767 [chloroplast] + 0.0144323 prot_P56761 [chloroplast] + 0.00342562 prot_P56779 [chloroplast] + 0.00150243 prot_P56781 [chloroplast] + 0.0025454 prot_P56782 [chloroplast] + 0.00239724 prot_P56790 [chloroplast] + 0.00163125 prot_P60129 [chloroplast] + 0.00139477 prot_P61839 [chloroplast] + 0.00161446 prot_P62095 [chloroplast] + 0.00152104 prot_P62100 [chloroplast] + 0.00138054 prot_P62109 [chloroplast] + 0.00172321 prot_P62113 [chloroplast] => O2, oxygen [chloroplast] + 4 H+, proton [thylakoidLumen] + 2 Plastoquinol-9 [chloroplast] | several | 1.10.3.9 | ATTanz_1_CG10040 and ATTanz_1_CG10500 and ATTanz_1_CG11040 and ATTanz_1_CG11350 and ATTanz_1_1G15490 and ATTanz_1_1G42390 and ATTanz_1_1G59910 and ATTanz_1_1G70640 and ATTanz_1_2G14190 and ATTanz_1_2G29960 and ATTanz_1_3G30260 and ATTanz_1_4G28350 and ATTanz_1_5G66040 and AtCg00070 and AtCg00080 and AtCg00220 and AtCg00270 and AtCg00300 and AtCg00550 and AtCg00560 and AtCg00570 and AtCg00580 and AtCg00690 and AtCg00700 | -
photosystem II | 2 H2O, water [chloroplast] + 4 H+, proton [chloroplast] + 4 Photon [chloroplast] + 2 Plastoquinone-9 [chloroplast] + 0.00847227 prot_G00024 [chloroplast] + 0.00585607 prot_G00137 [chloroplast] + 0.00852701 prot_G00232 [chloroplast] + 0.0043989 prot_G00284 [chloroplast] + 0.00411388 prot_G00503 [chloroplast] + 0.00354605 prot_G00579 [chloroplast] + 0.00334461 prot_G00816 [chloroplast] + 0.00721216 prot_G01079 [chloroplast] + 0.0106338 prot_G01365 [chloroplast] + 0.0170967 prot_G01601 [chloroplast] + 0.0266649 prot_G01619 [chloroplast] + 0.0118793 prot_G01726 [chloroplast] + 0.0033811 prot_G01765 [chloroplast] + 0.0144323 prot_P56761 [chloroplast] + 0.00342562 prot_P56779 [chloroplast] + 0.00150243 prot_P56781 [chloroplast] + 0.0025454 prot_P56782 [chloroplast] + 0.00239724 prot_P56790 [chloroplast] + 0.00163125 prot_P60129 [chloroplast] + 0.00139477 prot_P61839 [chloroplast] + 0.00161446 prot_P62095 [chloroplast] + 0.00152104 prot_P62100 [chloroplast] + 0.00138054 prot_P62109 [chloroplast] + 0.00172321 prot_P62113 [chloroplast] => O2, oxygen [chloroplast] + 4 H+, proton [thylakoidLumen] + 2 Plastoquinol-9 [chloroplast] | several | 1.10.3.9 | ATTanz_1_CG10040 and ATTanz_1_CG10500 and ATTanz_1_CG11030 and ATTanz_1_CG11360 and ATTanz_1_1G15490 and ATTanz_1_1G42390 and ATTanz_1_1G59910 and ATTanz_1_1G70640 and ATTanz_1_2G14190 and ATTanz_1_2G29960 and ATTanz_1_3G30260 and ATTanz_1_4G28350 and ATTanz_1_5G66040 and AtCg00070 and AtCg00080 and AtCg00220 and AtCg00270 and AtCg00300 and AtCg00550 and AtCg00560 and AtCg00570 and AtCg00580 and AtCg00690 and AtCg00700 | -
photosystem II | 2 H2O, water [chloroplast] + 4 H+, proton [chloroplast] + 4 Photon [chloroplast] + 2 Plastoquinone-9 [chloroplast] + 0.00847227 prot_G00024 [chloroplast] + 0.00585607 prot_G00137 [chloroplast] + 0.00852701 prot_G00232 [chloroplast] + 0.0043989 prot_G00284 [chloroplast] + 0.00411388 prot_G00503 [chloroplast] + 0.00354605 prot_G00579 [chloroplast] + 0.00334461 prot_G00816 [chloroplast] + 0.00721216 prot_G01079 [chloroplast] + 0.0106338 prot_G01365 [chloroplast] + 0.0033811 prot_G01568 [chloroplast] + 0.0266649 prot_G01619 [chloroplast] + 0.0118793 prot_G01726 [chloroplast] + 0.0170967 prot_G01731 [chloroplast] + 0.0144323 prot_P56761 [chloroplast] + 0.00342562 prot_P56779 [chloroplast] + 0.00150243 prot_P56781 [chloroplast] + 0.0025454 prot_P56782 [chloroplast] + 0.00239724 prot_P56790 [chloroplast] + 0.00163125 prot_P60129 [chloroplast] + 0.00139477 prot_P61839 [chloroplast] + 0.00161446 prot_P62095 [chloroplast] + 0.00152104 prot_P62100 [chloroplast] + 0.00138054 prot_P62109 [chloroplast] + 0.00172321 prot_P62113 [chloroplast] => O2, oxygen [chloroplast] + 4 H+, proton [thylakoidLumen] + 2 Plastoquinol-9 [chloroplast] | several | 1.10.3.9 | ATTanz_1_CG10040 and ATTanz_1_CG10500 and ATTanz_1_CG10940 and ATTanz_1_CG11450 and ATTanz_1_1G15490 and ATTanz_1_1G42390 and ATTanz_1_1G59910 and ATTanz_1_1G70640 and ATTanz_1_2G14190 and ATTanz_1_2G29960 and ATTanz_1_3G30260 and ATTanz_1_4G28350 and ATTanz_1_5G66040 and AtCg00070 and AtCg00080 and AtCg00220 and AtCg00270 and AtCg00300 and AtCg00550 and AtCg00560 and AtCg00570 and AtCg00580 and AtCg00690 and AtCg00700 | -
photosystem II | 2 H2O, water [chloroplast] + 4 H+, proton [chloroplast] + 4 Photon [chloroplast] + 2 Plastoquinone-9 [chloroplast] + 0.00847227 prot_G00024 [chloroplast] + 0.00585607 prot_G00137 [chloroplast] + 0.00852701 prot_G00232 [chloroplast] + 0.0043989 prot_G00284 [chloroplast] + 0.00411388 prot_G00503 [chloroplast] + 0.00354605 prot_G00579 [chloroplast] + 0.00334461 prot_G00816 [chloroplast] + 0.00721216 prot_G01079 [chloroplast] + 0.0106338 prot_G01365 [chloroplast] + 0.0033811 prot_G01740 [chloroplast] + 0.0118793 prot_G01761 [chloroplast] + 0.0167511 prot_G01767 [chloroplast] + 0.014829 prot_G01779 [chloroplast] + 0.0144323 prot_P56761 [chloroplast] + 0.00342562 prot_P56779 [chloroplast] + 0.00150243 prot_P56781 [chloroplast] + 0.0025454 prot_P56782 [chloroplast] + 0.00239724 prot_P56790 [chloroplast] + 0.00163125 prot_P60129 [chloroplast] + 0.00139477 prot_P61839 [chloroplast] + 0.00161446 prot_P62095 [chloroplast] + 0.00152104 prot_P62100 [chloroplast] + 0.00138054 prot_P62109 [chloroplast] + 0.00172321 prot_P62113 [chloroplast] => O2, oxygen [chloroplast] + 4 H+, proton [thylakoidLumen] + 2 Plastoquinol-9 [chloroplast] | several | 1.10.3.9 | ATTanz_1_CG10430 and ATTanz_1_CG11160 and ATTanz_1_CG11350 and ATTanz_1_CG12230 and ATTanz_1_1G15490 and ATTanz_1_1G42390 and ATTanz_1_1G59910 and ATTanz_1_1G70640 and ATTanz_1_2G14190 and ATTanz_1_2G29960 and ATTanz_1_3G30260 and ATTanz_1_4G28350 and ATTanz_1_5G66040 and AtCg00070 and AtCg00080 and AtCg00220 and AtCg00270 and AtCg00300 and AtCg00550 and AtCg00560 and AtCg00570 and AtCg00580 and AtCg00690 and AtCg00700 | -
photosystem II | 2 H2O, water [chloroplast] + 4 H+, proton [chloroplast] + 4 Photon [chloroplast] + 2 Plastoquinone-9 [chloroplast] + 0.00847227 prot_G00024 [chloroplast] + 0.00585607 prot_G00137 [chloroplast] + 0.00852701 prot_G00232 [chloroplast] + 0.0043989 prot_G00284 [chloroplast] + 0.00411388 prot_G00503 [chloroplast] + 0.00354605 prot_G00579 [chloroplast] + 0.00334461 prot_G00816 [chloroplast] + 0.00721216 prot_G01079 [chloroplast] + 0.0106338 prot_G01365 [chloroplast] + 0.0266649 prot_G01619 [chloroplast] + 0.0170967 prot_G01639 [chloroplast] + 0.0033811 prot_G01722 [chloroplast] + 0.0118793 prot_G01726 [chloroplast] + 0.0144323 prot_P56761 [chloroplast] + 0.00342562 prot_P56779 [chloroplast] + 0.00150243 prot_P56781 [chloroplast] + 0.0025454 prot_P56782 [chloroplast] + 0.00239724 prot_P56790 [chloroplast] + 0.00163125 prot_P60129 [chloroplast] + 0.00139477 prot_P61839 [chloroplast] + 0.00161446 prot_P62095 [chloroplast] + 0.00152104 prot_P62100 [chloroplast] + 0.00138054 prot_P62109 [chloroplast] + 0.00172321 prot_P62113 [chloroplast] => O2, oxygen [chloroplast] + 4 H+, proton [thylakoidLumen] + 2 Plastoquinol-9 [chloroplast] | several | 1.10.3.9 | ATTanz_1_CG10040 and ATTanz_1_CG10500 and ATTanz_1_CG10930 and ATTanz_1_CG11460 and ATTanz_1_1G15490 and ATTanz_1_1G42390 and ATTanz_1_1G59910 and ATTanz_1_1G70640 and ATTanz_1_2G14190 and ATTanz_1_2G29960 and ATTanz_1_3G30260 and ATTanz_1_4G28350 and ATTanz_1_5G66040 and AtCg00070 and AtCg00080 and AtCg00220 and AtCg00270 and AtCg00300 and AtCg00550 and AtCg00560 and AtCg00570 and AtCg00580 and AtCg00690 and AtCg00700 | -
photosystem II | 2 H2O, water [chloroplast] + 4 H+, proton [chloroplast] + 4 Photon [chloroplast] + 2 Plastoquinone-9 [chloroplast] + 0.00847227 prot_G00024 [chloroplast] + 0.00585607 prot_G00137 [chloroplast] + 0.00852701 prot_G00232 [chloroplast] + 0.0043989 prot_G00284 [chloroplast] + 0.00411388 prot_G00503 [chloroplast] + 0.00354605 prot_G00579 [chloroplast] + 0.00334461 prot_G00816 [chloroplast] + 0.00721216 prot_G01079 [chloroplast] + 0.0106338 prot_G01365 [chloroplast] + 0.0033811 prot_G01568 [chloroplast] + 0.0106965 prot_G01588 [chloroplast] + 0.0170967 prot_G01601 [chloroplast] + 0.0266649 prot_G01696 [chloroplast] + 0.0144323 prot_P56761 [chloroplast] + 0.00342562 prot_P56779 [chloroplast] + 0.00150243 prot_P56781 [chloroplast] + 0.0025454 prot_P56782 [chloroplast] + 0.00239724 prot_P56790 [chloroplast] + 0.00163125 prot_P60129 [chloroplast] + 0.00139477 prot_P61839 [chloroplast] + 0.00161446 prot_P62095 [chloroplast] + 0.00152104 prot_P62100 [chloroplast] + 0.00138054 prot_P62109 [chloroplast] + 0.00172321 prot_P62113 [chloroplast] => O2, oxygen [chloroplast] + 4 H+, proton [thylakoidLumen] + 2 Plastoquinol-9 [chloroplast] | several | 1.10.3.9 | ATTanz_1_CG10360 and ATTanz_1_CG10590 and ATTanz_1_CG10940 and ATTanz_1_CG11030 and ATTanz_1_1G15490 and ATTanz_1_1G42390 and ATTanz_1_1G59910 and ATTanz_1_1G70640 and ATTanz_1_2G14190 and ATTanz_1_2G29960 and ATTanz_1_3G30260 and ATTanz_1_4G28350 and ATTanz_1_5G66040 and AtCg00070 and AtCg00080 and AtCg00220 and AtCg00270 and AtCg00300 and AtCg00550 and AtCg00560 and AtCg00570 and AtCg00580 and AtCg00690 and AtCg00700 | -
photosystem II | 2 H2O, water [chloroplast] + 4 H+, proton [chloroplast] + 4 Photon [chloroplast] + 2 Plastoquinone-9 [chloroplast] + 0.00847227 prot_G00024 [chloroplast] + 0.00585607 prot_G00137 [chloroplast] + 0.00852701 prot_G00232 [chloroplast] + 0.0043989 prot_G00284 [chloroplast] + 0.00411388 prot_G00503 [chloroplast] + 0.00354605 prot_G00579 [chloroplast] + 0.00334461 prot_G00816 [chloroplast] + 0.00721216 prot_G01079 [chloroplast] + 0.0106338 prot_G01365 [chloroplast] + 0.0106965 prot_G01588 [chloroplast] + 0.0033811 prot_G01636 [chloroplast] + 0.0170967 prot_G01639 [chloroplast] + 0.0266649 prot_G01696 [chloroplast] + 0.0144323 prot_P56761 [chloroplast] + 0.00342562 prot_P56779 [chloroplast] + 0.00150243 prot_P56781 [chloroplast] + 0.0025454 prot_P56782 [chloroplast] + 0.00239724 prot_P56790 [chloroplast] + 0.00163125 prot_P60129 [chloroplast] + 0.00139477 prot_P61839 [chloroplast] + 0.00161446 prot_P62095 [chloroplast] + 0.00152104 prot_P62100 [chloroplast] + 0.00138054 prot_P62109 [chloroplast] + 0.00172321 prot_P62113 [chloroplast] => O2, oxygen [chloroplast] + 4 H+, proton [thylakoidLumen] + 2 Plastoquinol-9 [chloroplast] | several | 1.10.3.9 | ATTanz_1_CG10360 and ATTanz_1_CG10590 and ATTanz_1_CG10930 and ATTanz_1_CG11040 and ATTanz_1_1G15490 and ATTanz_1_1G42390 and ATTanz_1_1G59910 and ATTanz_1_1G70640 and ATTanz_1_2G14190 and ATTanz_1_2G29960 and ATTanz_1_3G30260 and ATTanz_1_4G28350 and ATTanz_1_5G66040 and AtCg00070 and AtCg00080 and AtCg00220 and AtCg00270 and AtCg00300 and AtCg00550 and AtCg00560 and AtCg00570 and AtCg00580 and AtCg00690 and AtCg00700 | -
photosystem II | 2 H2O, water [chloroplast] + 4 H+, proton [chloroplast] + 4 Photon [chloroplast] + 2 Plastoquinone-9 [chloroplast] + 0.00847227 prot_G00024 [chloroplast] + 0.00585607 prot_G00137 [chloroplast] + 0.00852701 prot_G00232 [chloroplast] + 0.0043989 prot_G00284 [chloroplast] + 0.00411388 prot_G00503 [chloroplast] + 0.00354605 prot_G00579 [chloroplast] + 0.00334461 prot_G00816 [chloroplast] + 0.00721216 prot_G01079 [chloroplast] + 0.0106338 prot_G01365 [chloroplast] + 0.0118793 prot_G01589 [chloroplast] + 0.0033811 prot_G01636 [chloroplast] + 0.0170967 prot_G01717 [chloroplast] + 0.014829 prot_G01779 [chloroplast] + 0.0144323 prot_P56761 [chloroplast] + 0.00342562 prot_P56779 [chloroplast] + 0.00150243 prot_P56781 [chloroplast] + 0.0025454 prot_P56782 [chloroplast] + 0.00239724 prot_P56790 [chloroplast] + 0.00163125 prot_P60129 [chloroplast] + 0.00139477 prot_P61839 [chloroplast] + 0.00161446 prot_P62095 [chloroplast] + 0.00152104 prot_P62100 [chloroplast] + 0.00138054 prot_P62109 [chloroplast] + 0.00172321 prot_P62113 [chloroplast] => O2, oxygen [chloroplast] + 4 H+, proton [thylakoidLumen] + 2 Plastoquinol-9 [chloroplast] | several | 1.10.3.9 | ATTanz_1_CG10300 and ATTanz_1_CG10430 and ATTanz_1_CG11040 and ATTanz_1_CG11150 and ATTanz_1_1G15490 and ATTanz_1_1G42390 and ATTanz_1_1G59910 and ATTanz_1_1G70640 and ATTanz_1_2G14190 and ATTanz_1_2G29960 and ATTanz_1_3G30260 and ATTanz_1_4G28350 and ATTanz_1_5G66040 and AtCg00070 and AtCg00080 and AtCg00220 and AtCg00270 and AtCg00300 and AtCg00550 and AtCg00560 and AtCg00570 and AtCg00580 and AtCg00690 and AtCg00700 | -
photosystem II | 2 H2O, water [chloroplast] + 4 H+, proton [chloroplast] + 4 Photon [chloroplast] + 2 Plastoquinone-9 [chloroplast] + 0.00847227 prot_G00024 [chloroplast] + 0.00585607 prot_G00137 [chloroplast] + 0.00852701 prot_G00232 [chloroplast] + 0.0043989 prot_G00284 [chloroplast] + 0.00411388 prot_G00503 [chloroplast] + 0.00354605 prot_G00579 [chloroplast] + 0.00334461 prot_G00816 [chloroplast] + 0.00721216 prot_G01079 [chloroplast] + 0.0106338 prot_G01365 [chloroplast] + 0.0118793 prot_G01589 [chloroplast] + 0.0170967 prot_G01601 [chloroplast] + 0.0033811 prot_G01740 [chloroplast] + 0.014829 prot_G01779 [chloroplast] + 0.0144323 prot_P56761 [chloroplast] + 0.00342562 prot_P56779 [chloroplast] + 0.00150243 prot_P56781 [chloroplast] + 0.0025454 prot_P56782 [chloroplast] + 0.00239724 prot_P56790 [chloroplast] + 0.00163125 prot_P60129 [chloroplast] + 0.00139477 prot_P61839 [chloroplast] + 0.00161446 prot_P62095 [chloroplast] + 0.00152104 prot_P62100 [chloroplast] + 0.00138054 prot_P62109 [chloroplast] + 0.00172321 prot_P62113 [chloroplast] => O2, oxygen [chloroplast] + 4 H+, proton [thylakoidLumen] + 2 Plastoquinol-9 [chloroplast] | several | 1.10.3.9 | ATTanz_1_CG10300 and ATTanz_1_CG10430 and ATTanz_1_CG11030 and ATTanz_1_CG11160 and ATTanz_1_1G15490 and ATTanz_1_1G42390 and ATTanz_1_1G59910 and ATTanz_1_1G70640 and ATTanz_1_2G14190 and ATTanz_1_2G29960 and ATTanz_1_3G30260 and ATTanz_1_4G28350 and ATTanz_1_5G66040 and AtCg00070 and AtCg00080 and AtCg00220 and AtCg00270 and AtCg00300 and AtCg00550 and AtCg00560 and AtCg00570 and AtCg00580 and AtCg00690 and AtCg00700 | -

Subsystem: Lightreactions